One subsystem of Model Exported from COBRA Toolbox (sysbiolux/ISB705MetabolicNetworkModeling), a genome-scale metabolic model of Arabidopsis thaliana: 5 reactions and 5 genes.

reaction | equation | compartment | EC | gene rule | PMID
pfkB type carbohydrate kinase protein family | ATP_c + Pyridoxal => ADP_c + Pyridoxal phosphate | unknownCompartment3 | 2.7.1.35 | SOS4 [AT5G37850] | -
pfkB type carbohydrate kinase protein family | ATP_c + Pyridoxine => ADP_c + Pyridoxine phosphate | unknownCompartment3 | 2.7.1.35 | SOS4 [AT5G37850] | -
pfkB type carbohydrate kinase protein family | ATP_c + Pyridoxamine => ADP_c + Pyridoxamine phosphate | unknownCompartment3 | 2.7.1.35 | SOS4 [AT5G37850] | -
phosphoserine aminotransferase, putative | 2-Oxoglutarate_c + O-Phospho-4-hydroxy-L-threonine <=> 2-Oxo-3-hydroxy-4-phosphobutanoate + L-Glutamate_c | unknownCompartment3 | 2.6.1.52 | AT2G17630 or PSAT [AT4G35630] | -
threonine synthase, putative | H2O_c + O-Phospho-4-hydroxy-L-threonine => 4-Hydroxy-L-threonine + Orthophosphate_c | unknownCompartment3 | 4.2.3.1 | AT1G72810 or MTO2 [AT4G29840] | -

Genes: SOS4, AT2G17630, PSAT, AT1G72810, MTO2

Subsystem: Vitamin B6 metabolism